Glutathione metabolism in Listeria monocytogenes 07PF0776
Subsystem of 1126011.4 (emmamglass/PATHGENN), a genome-scale metabolic model of Listeria monocytogenes 07PF0776. It holds 6 reactions and 6 genes.
The model file names no subsystems; reactions are grouped by the subsystem or pathway that their identifiers have in BiGG, VMH, KEGG or MetaCyc, so a group may be only a fragment of its pathway.
Identifiers like bacc:BRDCF_p1384 are KEGG genes, often of other species, which seem to stand in for this genome's matching genes.

1. Cytosol Aminopeptidase (rxn31689_c), EC 3.4.11.1, 3.4.11.2, 3.4.11.23
   R-S-Cysteinylglycine + H2O <-> R-S-Alanine + Glycine  (cytosol)
   Genes: bacc:BRDCF_p1384

2. L-cysteinylglycine dipeptidase (rxn32991_c), EC 3.4.11.1, 3.4.11.2, 3.4.11.23
   Cys-Gly + H2O <-> L-Cysteine + Glycine  (cytosol)
   Genes: bacc:BRDCF_p1384

3. Gamma-Glutamylcysteine Synthetase (rxn27893_c), EC 6.3.2.2
   ATP + L-Glutamate + L-Cysteine -> gamma-Glutamylcysteine + ADP + Phosphate + H+  (cytosol)
   Genes: lmf:LMOf2365_2760

4. Isocitrate Dehydrogenase (Nadp+) (rxn33806_c), EC 1.1.1.42
   NADP + Isocitrate -> NADPH + CO2 + 2-Oxoglutarate  (cytosol)
   Genes: lmc:Lm4b_01577

5. Glutathione Reductase (Nadph) (rxn32133_c), EC 1.6.4.2, 1.8.1.7
   Oxidized glutathione + NADPH + H+ <-> NADP + 2 GSH  (cytosol)
   Genes: lmf:LMOf2365_0928 or lmc:Lm4b_01443

6. GLUTATHIONE PEROXIDASE 6 (rxn33349_c), EC 1.11.1.9
   H2O2 + 2 GSH -> 2 H2O + Oxidized glutathione  (cytosol)
   Genes: lmf:LMOf2365_1004